A KEGG organism pathway
Organism: Aeromonas hydrophila subsp. hydrophila AL09-71 (Prokaryotes > Bacteria > other Gammaproteobacteria > Aeromonas)
Derived from the reference map by orthology, which does not show that the pathway is active here.

## Reaction sequence 1 (genes listed for only part of it)
1. Palmitoyl-CoA => trans-Hexadec-2-enoyl-CoA. Palmitoyl-CoA + FAD <=> trans-Hexadec-2-enoyl-CoA + FADH2 (R01279, EC 1.3.99.-). Catalysed by acyl-CoA dehydrogenase: V428_07530, fadE (V428_08935).
2. trans-Hexadec-2-enoyl-CoA <=> (S)-3-Hydroxyhexadecanoyl-CoA. (S)-3-Hydroxyhexadecanoyl-CoA <=> trans-Hexadec-2-enoyl-CoA + H2O (R04738, EC 4.2.1.17). Catalysed by 3-hydroxyacyl-CoA dehydrogenase / enoyl-CoA hydratase / 3-hydroxybutyryl-CoA epimerase: fadJ (V428_12650); 3-hydroxyacyl-CoA dehydrogenase / enoyl-CoA hydratase / 3-hydroxybutyryl-CoA epimerase / enoyl-CoA isomerase: fadB (V428_00795).
3. (S)-3-Hydroxyhexadecanoyl-CoA <=> 3-Oxopalmitoyl-CoA. (S)-3-Hydroxyhexadecanoyl-CoA + NAD+ <=> 3-Oxopalmitoyl-CoA + NADH + H+ (R04737, EC 1.1.1.35). Catalysed by 3-hydroxyacyl-CoA dehydrogenase / enoyl-CoA hydratase / 3-hydroxybutyryl-CoA epimerase: fadJ; 3-hydroxyacyl-CoA dehydrogenase / enoyl-CoA hydratase / 3-hydroxybutyryl-CoA epimerase / enoyl-CoA isomerase: fadB.
4. 3-Oxopalmitoyl-CoA <=> Tetradecanoyl-CoA + Acetyl-CoA. Tetradecanoyl-CoA + Acetyl-CoA <=> CoA + 3-Oxopalmitoyl-CoA (R03991, EC 2.3.1.16). Catalysed by acetyl-CoA acyltransferase: fadA (V428_00790), V428_12655.
5. Tetradecanoyl-CoA => trans-Tetradec-2-enoyl-CoA. Tetradecanoyl-CoA + FAD <=> trans-Tetradec-2-enoyl-CoA + FADH2 (R03990, EC 1.3.99.-). Catalysed by acyl-CoA dehydrogenase: V428_07530, fadE.
6. trans-Tetradec-2-enoyl-CoA <=> (S)-3-Hydroxytetradecanoyl-CoA. (S)-3-Hydroxytetradecanoyl-CoA <=> trans-Tetradec-2-enoyl-CoA + H2O (R04740, EC 4.2.1.17). Catalysed by 3-hydroxyacyl-CoA dehydrogenase / enoyl-CoA hydratase / 3-hydroxybutyryl-CoA epimerase: fadJ; 3-hydroxyacyl-CoA dehydrogenase / enoyl-CoA hydratase / 3-hydroxybutyryl-CoA epimerase / enoyl-CoA isomerase: fadB.
7. (S)-3-Hydroxytetradecanoyl-CoA <=> 3-Oxotetradecanoyl-CoA. (S)-3-Hydroxytetradecanoyl-CoA + NAD+ <=> 3-Oxotetradecanoyl-CoA + NADH (R04739, EC 1.1.1.35). Catalysed by 3-hydroxyacyl-CoA dehydrogenase / enoyl-CoA hydratase / 3-hydroxybutyryl-CoA epimerase: fadJ; 3-hydroxyacyl-CoA dehydrogenase / enoyl-CoA hydratase / 3-hydroxybutyryl-CoA epimerase / enoyl-CoA isomerase: fadB.
8. 3-Oxotetradecanoyl-CoA <=> Lauroyl-CoA + Acetyl-CoA. Lauroyl-CoA + Acetyl-CoA <=> CoA + 3-Oxotetradecanoyl-CoA (R03858, EC 2.3.1.16). Catalysed by acetyl-CoA acyltransferase: fadA, V428_12655.
9. Lauroyl-CoA => 2-trans-Dodecenoyl-CoA. Lauroyl-CoA + FAD <=> 2-trans-Dodecenoyl-CoA + FADH2 (R03857, EC 1.3.99.-). Catalysed by acyl-CoA dehydrogenase: V428_07530, fadE.
10. 2-trans-Dodecenoyl-CoA <=> (S)-3-Hydroxydodecanoyl-CoA. (S)-3-Hydroxydodecanoyl-CoA <=> 2-trans-Dodecenoyl-CoA + H2O (R04170, EC 4.2.1.17). Catalysed by 3-hydroxyacyl-CoA dehydrogenase / enoyl-CoA hydratase / 3-hydroxybutyryl-CoA epimerase: fadJ; 3-hydroxyacyl-CoA dehydrogenase / enoyl-CoA hydratase / 3-hydroxybutyryl-CoA epimerase / enoyl-CoA isomerase: fadB.
11. (S)-3-Hydroxydodecanoyl-CoA <=> 3-Oxododecanoyl-CoA. (S)-3-Hydroxydodecanoyl-CoA + NAD+ <=> 3-Oxododecanoyl-CoA + NADH + H+ (R04741, EC 1.1.1.35). Catalysed by 3-hydroxyacyl-CoA dehydrogenase / enoyl-CoA hydratase / 3-hydroxybutyryl-CoA epimerase: fadJ; 3-hydroxyacyl-CoA dehydrogenase / enoyl-CoA hydratase / 3-hydroxybutyryl-CoA epimerase / enoyl-CoA isomerase: fadB.
12. 3-Oxododecanoyl-CoA <=> Decanoyl-CoA + Acetyl-CoA. Decanoyl-CoA + Acetyl-CoA <=> CoA + 3-Oxododecanoyl-CoA (R04742, EC 2.3.1.16). Catalysed by acetyl-CoA acyltransferase: fadA, V428_12655.
13. Decanoyl-CoA => trans-Dec-2-enoyl-CoA. Decanoyl-CoA + FAD <=> trans-Dec-2-enoyl-CoA + FADH2 (R04754, EC 1.3.99.-). Catalysed by acyl-CoA dehydrogenase: V428_07530, fadE.
14. trans-Dec-2-enoyl-CoA <=> (S)-Hydroxydecanoyl-CoA. (S)-Hydroxydecanoyl-CoA <=> trans-Dec-2-enoyl-CoA + H2O (R04744, EC 4.2.1.17). Catalysed by 3-hydroxyacyl-CoA dehydrogenase / enoyl-CoA hydratase / 3-hydroxybutyryl-CoA epimerase: fadJ; 3-hydroxyacyl-CoA dehydrogenase / enoyl-CoA hydratase / 3-hydroxybutyryl-CoA epimerase / enoyl-CoA isomerase: fadB.
15. (S)-Hydroxydecanoyl-CoA <=> 3-Oxodecanoyl-CoA. Reaction R04743. No gene is listed for this step.
16. 3-Oxodecanoyl-CoA <=> Octanoyl-CoA + Acetyl-CoA. Octanoyl-CoA + Acetyl-CoA <=> CoA + 3-Oxodecanoyl-CoA (R03778, EC 2.3.1.16). Catalysed by acetyl-CoA acyltransferase: fadA, V428_12655.
17. Octanoyl-CoA => trans-Oct-2-enoyl-CoA. Octanoyl-CoA + FAD <=> trans-Oct-2-enoyl-CoA + FADH2 (R03777, EC 1.3.99.-). Catalysed by acyl-CoA dehydrogenase: V428_07530, fadE.
18. trans-Oct-2-enoyl-CoA <=> (S)-3-Hydroxyoctanoyl-CoA. (S)-3-Hydroxyoctanoyl-CoA <=> trans-Oct-2-enoyl-CoA + H2O (R04746, EC 4.2.1.17). Catalysed by 3-hydroxyacyl-CoA dehydrogenase / enoyl-CoA hydratase / 3-hydroxybutyryl-CoA epimerase: fadJ; 3-hydroxyacyl-CoA dehydrogenase / enoyl-CoA hydratase / 3-hydroxybutyryl-CoA epimerase / enoyl-CoA isomerase: fadB.
19. (S)-3-Hydroxyoctanoyl-CoA <=> 3-Oxooctanoyl-CoA. (S)-3-Hydroxyoctanoyl-CoA + NAD+ <=> 3-Oxooctanoyl-CoA + NADH + H+ (R04745, EC 1.1.1.35). Catalysed by 3-hydroxyacyl-CoA dehydrogenase / enoyl-CoA hydratase / 3-hydroxybutyryl-CoA epimerase: fadJ; 3-hydroxyacyl-CoA dehydrogenase / enoyl-CoA hydratase / 3-hydroxybutyryl-CoA epimerase / enoyl-CoA isomerase: fadB.
20. 3-Oxooctanoyl-CoA <=> Hexanoyl-CoA + Acetyl-CoA. Hexanoyl-CoA + Acetyl-CoA <=> CoA + 3-Oxooctanoyl-CoA (R04747, EC 2.3.1.16). Catalysed by acetyl-CoA acyltransferase: fadA, V428_12655.
21. Hexanoyl-CoA => trans-Hex-2-enoyl-CoA. Hexanoyl-CoA + FAD <=> trans-Hex-2-enoyl-CoA + FADH2 (R04751, EC 1.3.99.-). Catalysed by acyl-CoA dehydrogenase: V428_07530, fadE.
22. trans-Hex-2-enoyl-CoA <=> (S)-Hydroxyhexanoyl-CoA. (S)-Hydroxyhexanoyl-CoA <=> trans-Hex-2-enoyl-CoA + H2O (R04749, EC 4.2.1.17). Catalysed by 3-hydroxyacyl-CoA dehydrogenase / enoyl-CoA hydratase / 3-hydroxybutyryl-CoA epimerase: fadJ; 3-hydroxyacyl-CoA dehydrogenase / enoyl-CoA hydratase / 3-hydroxybutyryl-CoA epimerase / enoyl-CoA isomerase: fadB.
23. (S)-Hydroxyhexanoyl-CoA <=> 3-Oxohexanoyl-CoA. (S)-Hydroxyhexanoyl-CoA + NAD+ <=> 3-Oxohexanoyl-CoA + NADH + H+ (R04748, EC 1.1.1.35). Catalysed by 3-hydroxyacyl-CoA dehydrogenase / enoyl-CoA hydratase / 3-hydroxybutyryl-CoA epimerase: fadJ; 3-hydroxyacyl-CoA dehydrogenase / enoyl-CoA hydratase / 3-hydroxybutyryl-CoA epimerase / enoyl-CoA isomerase: fadB.
24. 3-Oxohexanoyl-CoA <=> Butanoyl-CoA + Acetyl-CoA. Acetyl-CoA + Butanoyl-CoA <=> CoA + 3-Oxohexanoyl-CoA (R01177, EC 2.3.1.16, 2.3.1.9). Catalysed by acetyl-CoA C-acetyltransferase: V428_12715; acetyl-CoA acyltransferase: fadA, V428_12655.
25. Butanoyl-CoA => Crotonoyl-CoA. Butanoyl-CoA + FAD <=> FADH2 + Crotonoyl-CoA (R01175, EC 1.3.99.-). Catalysed by acyl-CoA dehydrogenase: V428_07530, fadE.
26. Crotonoyl-CoA <=> (S)-3-Hydroxybutanoyl-CoA. (S)-3-Hydroxybutanoyl-CoA <=> Crotonoyl-CoA + H2O (R03026, EC 4.2.1.17). Catalysed by 3-hydroxyacyl-CoA dehydrogenase / enoyl-CoA hydratase / 3-hydroxybutyryl-CoA epimerase: fadJ; 3-hydroxyacyl-CoA dehydrogenase / enoyl-CoA hydratase / 3-hydroxybutyryl-CoA epimerase / enoyl-CoA isomerase: fadB.
27. (S)-3-Hydroxybutanoyl-CoA <=> Acetoacetyl-CoA. (S)-3-Hydroxybutanoyl-CoA + NAD+ <=> Acetoacetyl-CoA + NADH + H+ (R01975, EC 1.1.1.35). Catalysed by 3-hydroxyacyl-CoA dehydrogenase / enoyl-CoA hydratase / 3-hydroxybutyryl-CoA epimerase: fadJ; 3-hydroxyacyl-CoA dehydrogenase / enoyl-CoA hydratase / 3-hydroxybutyryl-CoA epimerase / enoyl-CoA isomerase: fadB.
28. Acetoacetyl-CoA <=> Acetyl-CoA. 2 Acetyl-CoA <=> CoA + Acetoacetyl-CoA (R00238, EC 2.3.1.16, 2.3.1.9). Catalysed by acetyl-CoA C-acetyltransferase: V428_12715; acetyl-CoA acyltransferase: fadA, V428_12655.

## Further reactions
- Hexadecanoic acid <=> Palmitoyl-CoA. ATP + Hexadecanoic acid + CoA <=> AMP + Palmitoyl-CoA + Diphosphate (R01280, EC 6.2.1.3). Catalysed by long-chain-fatty-acid---CoA ligase: V428_03855, V428_10540, V428_12390.
- (S)-3-Hydroxybutanoyl-CoA <=> (R)-3-Hydroxybutanoyl-CoA (R03276, EC 5.1.2.3). Catalysed by 3-hydroxyacyl-CoA dehydrogenase / enoyl-CoA hydratase / 3-hydroxybutyryl-CoA epimerase: fadJ; 3-hydroxyacyl-CoA dehydrogenase / enoyl-CoA hydratase / 3-hydroxybutyryl-CoA epimerase / enoyl-CoA isomerase: fadB.
- Glutaryl-CoA => Crotonoyl-CoA. Glutaryl-CoA + FAD <=> FADH2 + Crotonoyl-CoA + CO2 (R02487, EC 1.3.8.6). Catalysed by glutaryl-CoA dehydrogenase: V428_06835.
- cis,cis-3,6-Dodecadienoyl-CoA <=> trans,cis-Lauro-2,6-dienoyl-CoA (R04756, EC 5.3.3.8). Catalysed by 3-hydroxyacyl-CoA dehydrogenase / enoyl-CoA hydratase / 3-hydroxybutyryl-CoA epimerase / enoyl-CoA isomerase: fadB.
- Primary alcohol <=> Aldehyde. Primary alcohol + NAD+ <=> Aldehyde + NADH + H+ (R00623, EC 1.1.1.1). Catalysed by S-(hydroxymethyl)glutathione dehydrogenase / alcohol dehydrogenase: V428_01170; acetaldehyde dehydrogenase / alcohol dehydrogenase: V428_14380; alcohol dehydrogenase: V428_08370.

Name of this pathway: Fatty acid degradation - Aeromonas hydrophila subsp. hydrophila AL09-71
KEGG pathway ahr00071
Class: Metabolism > Lipid metabolism

## Modules complete in this genome
- beta-Oxidation, acyl-CoA synthesis (M00086)
- beta-Oxidation (M00087)
